LPL_AU3 (Devlin-Moyer/macaw): Reactions with no subsystem (part 1 of 8)
Organism: Lactiplantibacillus plantarum WCFS1
1185 reactions and 691 genes.

- H+ [periplasm] + S-Methyl-L-methionine [periplasm] => H+ [cytosol] + S-Methyl-L-methionine [cytosol]. S-methylmethionine permease (periplasm), encoded by lp_1297.
- ATP C10H12N5O13P3 [cytosol] + H2O [cytosol] + Inner core oligosaccharide lipid A (Synechococcus elongatus 7942) [cytosol] => ADP C10H12N5O10P2 [cytosol] + H+ [cytosol] + Phosphate [cytosol] + Inner core oligosaccharide lipid A (Synechococcus elongatus 7942) [periplasm]. Inner core lipid A transport (periplasm), encoded by lp_3647.
- Inner core oligosaccharide lipid A (Synechococcus elongatus 7942) + O-antigen oligosaccharide (Synechococcus elongatus 7942) => H2O + O-antigen bound to core oligosaccharide lipid A (Synechococcus elongatus 7942) in the periplasm. O-antigen ligation (periplasm), encoded by lp_0343 and lp_0344.
- H2O + NADH => Adenosine 5'-(3-{5-[(2S)-5-carbamoyl-2-hydroxy-3,4-dihydropyridin-1-yl]-5-deoxy-?-D-ribofuranosyl} dihydrogen diphosphate) in the cytosol. NADH hydratase, encoded by lp_0789.
- Adenosine 5'-(3-{5-[(2S)-5-carbamoyl-2-hydroxy-3,4-dihydropyridin-1-yl]-5-deoxy-?-D-ribofuranosyl} dihydrogen diphosphate) <=> (R)-NADHX in the cytosol. NADHX epimerase, encoded by lp_1320.
- ADP C10H12N5O10P2 + Adenosine 5'-(3-{5-[(2S)-5-carbamoyl-2-hydroxy-3,4-dihydropyridin-1-yl]-5-deoxy-?-D-ribofuranosyl} dihydrogen diphosphate) => NADH + Phosphate + AMP C10H12N5O7P + H+ in the cytosol. NADHX dehydratase, encoded by lp_1320.
- 4-Aminobutanoate [cytosol] + L-Glutamate [periplasm] <=> L-Glutamate [cytosol] + 4-Aminobutanoate [periplasm]. 4-aminobutyrate/glutamate antiport (periplasm), encoded by (lp_3049) or (lp_2799).
- L-Glutamate [periplasm] + H+ [periplasm] <=> L-Glutamate [cytosol] + H+ [cytosol]. L-glutamate transport via proton symport, reversible (periplasm), encoded by lp_2818.
- ATP C10H12N5O13P3 + L-Glutamate + TRNA(Gln) => AMP C10H12N5O7P + Diphosphate + H+ + Glutamine tRNA charged with glutamate in the cytosol. Glutamyl tRNAgln synthetase, encoded by lp_0609.
- Ammonium + ATP C10H12N5O13P3 + Glutamine tRNA charged with glutamate => Diphosphate + AMP C10H12N5O7P + L-Glutaminyl-tRNA(Gln) + H+ in the cytosol. Glutaminyl tRNA synthetase, encoded by lp_1147 and lp_1148 and lp_1149.
- L-Glutamate + UDP-2-acetamido-2-deoxy-alpha-D-ribo-hexopyranos-3-ulose <=> 2-Oxoglutarate + UDP-2-N-acetylglucose-2,3-diamine in the cytosol. UDP-2-acetamido-2-deoxy-alpha-D-ribo-hexopyranos-3-ulose 3-aminotransferase, encoded by lp_0486.
- NAD+ + (R)-2-Hydroxyglutarate <=> 2-Oxoglutarate + H+ + NADH in the cytosol. (R)-alpha-hydroxyglutarate dehydrogenase, encoded by lp_0203.
- H+ [periplasm] + 2-Oxoglutarate [periplasm] <=> H+ [cytosol] + 2-Oxoglutarate [cytosol]. 2-oxoglutarate reversible transport via symport (periplasm), encoded by (lp_0132) or (lp_2124) or (lp_3392).
- H+ [extracellular] + 2-Oxoglutarate [extracellular] <=> 2-Oxoglutarate [cytosol] + H+ [cytosol]. 2 oxoglutarate reversible transport via symport, encoded by (lp_3604) or (lp_3557) or (lp_3611) or (lp_1087) or (lp_1102) or (lp_0056).
- H+ + 2-Oxoglutarate + L-Cysteine <=> Mercaptopyruvate + L-Glutamate in the cytosol. Aspartate transaminase, encoded by lp_1739.
- L-Glutamate + N Acetyl L 2 amino 6 oxopimelate C9H11NO6 => 2-Oxoglutarate + N6 Acetyl LL 2 6 diaminopimelate C9H15N2O5 in the cytosol. Acetyl L L diaminopimelate aminotransferase, encoded by lp_1280.
- H2O + N6 Acetyl LL 2 6 diaminopimelate C9H15N2O5 <=> LL-2,6-Diaminoheptanedioate + Acetate in the cytosol. N6 acetyl LL 2 6 diaminoheptanedioate amidohydrolase, encoded by lp_2263.
- Citrate <=> Oxaloacetate + Acetate in the cytosol. Citrate lyase (EC 4.1.3.6), encoded by lp_1108.
- GTP C10H12N5O14P3 + Oxaloacetate => CO2 + GDP C10H12N5O11P2 + Phosphoenolpyruvate in the cytosol. Phosphoenolpyruvate carboxykinase (GTP) (EC 4.1.1.32), encoded by lp_3418.
- Phosphoenolpyruvate [cytosol] + D-Mannose [extracellular] => Pyruvate [cytosol] + D-Mannose 6-phosphate [cytosol]. D-mannose transport via PEP:Pyr PTS, encoded by (lp_0577 and lp_1273 and lp_1274) or (lp_0575 and lp_1273 and lp_1274) or (lp_1273 and lp_0576 and lp_1274).
- D-Mannose 6-phosphate + H2O => D-Mannose + Phosphate in the cytosol. Mannose 6-phosphate phosphatase, encoded by (lp_0475) or (lp_0026) or (lp_3078) or (lp_0395) or (lp_2913) or (lp_2235).
- H+ + 1.5 O2 + H2O + Phosphate + Pyruvate => Acetyl phosphate + CO2 + 2 Hydrogen peroxide in the cytosol. Pyruvate Oxidase (2), encoded by (lp_2629) or (lp_3589) or (lp_0849) or (lp_0852) or (lp_3587).
- H+ + O2 + Phosphate + Pyruvate => Hydrogen peroxide + CO2 + Acetyl phosphate in the cytosol. Pyruvate oxidase, encoded by lp_0849.
- H2O + Pyruvate + Ubiquinone-8 => CO2 + Acetate + Ubiquinol-8 in the cytosol. Pyruvate oxidase, encoded by (lp_3587) or (lp_3589) or (lp_0852) or (lp_0849) or (lp_2629).
- Pyruvate [extracellular] + H+ [extracellular] <=> H+ [cytosol] + Pyruvate [cytosol]. Pyruvate transport in via proton symport, encoded by lp_2514.
- L-Aspartate 4-semialdehyde + Pyruvate => 2,3-Dihydrodipicolinate + H+ + 2 H2O in the cytosol. Dihydrodipicolinate synthase, encoded by (lp_2123) or (lp_2685).
- 2,3-Dihydrodipicolinate + H+ + NADPH => 2,3,4,5-Tetrahydrodipicolinate + NADP+ in the cytosol. Dihydrodipicolinate reductase (NADPH) (EC 1.3.1.26), encoded by lp_1874.
- 2,3,4,5-Tetrahydrodipicolinate + H2O + Acetyl-CoA <=> N Acetyl L 2 amino 6 oxopimelate C9H11NO6 + CoA in the cytosol. Tetrahydrodipicolinate acetyltransferase (EC 2.3.1.-, 2.3.1.89), encoded by lp_2264.
- NADH + 2,3-Dihydrodipicolinate + H+ <=> NAD+ + 2,3,4,5-Tetrahydrodipicolinate in the cytosol. Dihydrodipicolinate reductase (NADH) reversible (EC 1.3.1.26), encoded by lp_1874.
- Pyruvate + L-Aspartate 4-semialdehyde => H2O + H+ + (2S,4S)-4-Hydroxy-2,3,4,5-tetrahydrodipicolinate in the cytosol. 4-hydroxy-tetrahydrodipicolinate synthase, encoded by (lp_2123) or (lp_2685).
- NADPH + H+ + (2S,4S)-4-Hydroxy-2,3,4,5-tetrahydrodipicolinate => 2,3,4,5-Tetrahydrodipicolinate + H2O + NADP+ in the cytosol. 4-hydroxy-tetrahydrodipicolinate reductase, encoded by lp_1874.
- D-Sorbitol [extracellular] + Phosphoenolpyruvate [cytosol] => D-Sorbitol 6-phosphate [cytosol] + Pyruvate [cytosol]. D-sorbitol transport via PEP:Pyr PTS, encoded by lp_1273 and lp_1274.
- Phosphoenolpyruvate [cytosol] + D-Fructose [extracellular] => Pyruvate [cytosol] + D-Fructose 1-phosphate [cytosol]. D-fructose transport via PEP:Pyr PTS, encoded by (lp_2097 and lp_1273 and lp_1274) or (lp_0577 and lp_1273 and lp_1274) or (lp_0575 and lp_1273 and lp_1274) or (lp_1273 and lp_0576 and lp_1274) or (lp_2097 and lp_1274).
- D-Fructose 1-phosphate + H2O => D-Fructose + Phosphate in the cytosol. D-fructose 1-phosphate phosphatase, encoded by (lp_0475) or (lp_0395) or (lp_2913).
- Phosphoenolpyruvate [cytosol] + Lactose C12H22O11 [extracellular] => Pyruvate [cytosol] + Lactose-6-phosphate [cytosol]. Lactose transport via PEP:Pyr PTS, encoded by (lp_0439 and lp_2780) or (lp_3010 and lp_2780) or (lp_2780 and lp_0436) or (lp_2780 and lp_3507) or (lp_1155 and lp_2780) or (lp_0247 and lp_2780) or (lp_1164 and lp_2780) or (lp_2780 and lp_0286).
- Lactose-6-phosphate + H2O => D-Galactose 6-phosphate + D-Glucose in the cytosol. 6-phospho-beta-galactosidase, encoded by lp_3629.
- D-Glucose [extracellular] + H+ [extracellular] <=> D-Glucose [cytosol] + H+ [cytosol]. D-glucose transport in via proton symport, encoded by lp_0498.
- NAD+ + D-Glucose => H+ + D Glucono 1 5 lactone C6H10O6 + NADH in the cytosol. Glucose 1 dehydrogenase  NAD (EC 1.1.1.118, 1.1.1.121), encoded by lp_3033.
- D-Glucose + Acetyl-CoA <=> 6-Acetyl-D-glucose + CoA in the cytosol. D-glucose O-acetyltransferase (EC 2.3.1.79), encoded by (lp_3553) or (lp_2861).
- Maltose C12H22O11 + Phosphate <=> D-Glucose + Beta D Glucose 1 phosphate C6H11O9P in the cytosol. Maltose phosphorylase (EC 2.4.1.8), encoded by (lp_0181) or (lp_1730) or (lp_0028).
- Beta D glucose 6 phosphate C6H11O9P <=> Beta D Glucose 1 phosphate C6H11O9P in the cytosol. B phosphoglucomutase (EC 5.4.2.6), encoded by (lp_0027) or (lp_0066).
- D-Mannitol [extracellular] + Phosphoenolpyruvate [cytosol] => D-Mannitol 1-phosphate [cytosol] + Pyruvate [cytosol]. Mannitol transport via PEP:Pyr PTS, encoded by (lp_0232 and lp_1273 and lp_0230 and lp_1274) or (lp_0230 and lp_1273 and lp_1274) or (lp_0232 and lp_0230).
- Sucrose C12H22O11 [periplasm] + Phosphoenolpyruvate [cytosol] => Pyruvate [cytosol] + Sucrose 6-phosphate [cytosol]. Sucrose transport via PEP:Pyr  (periplasm), encoded by (lp_0185) or (lp_3219) or (lp_3522 and lp_3520 and lp_1273 and lp_1274).
- Phosphoenolpyruvate [cytosol] + Cellobiose [extracellular] => 6-Phospho-beta-D-glucosyl-(1,4)-D-glucose [cytosol] + Pyruvate [cytosol]. Cellobiose transport via PEPPyr PTS, encoded by (lp_1273 and lp_1274) or (lp_1273 and lp_1274 and lp_0286) or (lp_0286 and lp_2780 and lp_1273 and lp_2781 and lp_1274) or (lp_0286 and lp_2780 and lp_1273 and lp_3009 and lp_1274).
- H2O + 6-Phospho-beta-D-glucosyl-(1,4)-D-glucose => D-Glucose 6-phosphate + D-Glucose in the cytosol. 6-phospho-beta-glucosidase, encoded by (lp_3526) or (lp_0906) or (lp_3512) or (lp_3132) or (lp_2778) or (lp_0440) or (lp_2777) or (lp_3011).
- Phosphoenolpyruvate [cytosol] + Sucrose C12H22O11 [extracellular] => Pyruvate [cytosol] + Sucrose 6-phosphate [cytosol]. Sucrose transport via PEP:Pyr PTS, encoded by (lp_3522 and lp_1273 and lp_1274) or (lp_1273 and lp_1274) or (lp_0185).
- Phosphoenolpyruvate [cytosol] + Chitobiose C16H28N2O11 [periplasm] => Pyruvate [cytosol] + Chitobiose-6-phosphate [cytosol]. Chitobiose transport via PTS, encoded by (lp_1155 and lp_2780 and lp_1273 and lp_2781 and lp_1274) or (lp_1155 and lp_2780 and lp_1273 and lp_3009 and lp_1274) or (lp_1164 and lp_2780 and lp_1273 and lp_2781 and lp_1274) or (lp_1164 and lp_2780 and lp_1273 and lp_3009 and lp_1274) or (lp_0439 and lp_2780 and lp_1273 and lp_2781 and lp_1274) or (lp_0439 and lp_2780 and lp_1273 and lp_3009 and lp_1274) or (lp_3010 and lp_2780 and lp_1273 and lp_2781 and lp_1274) or (lp_2780 and lp_0436 and lp_2781 and lp_1273 and lp_1274) or (lp_3507 and lp_2780 and lp_1273 and lp_2781 and lp_1274) or (lp_0247 and lp_2780 and lp_1273 and lp_2781 and lp_1274) or (lp_0286 and lp_2780 and lp_1273 and lp_2781 and lp_1274) or (lp_3010 and lp_2780 and lp_1273 and lp_3009 and lp_1274) or (lp_2780 and lp_0436 and lp_3009 and lp_1273 and lp_1274) or (lp_3507 and lp_2780 and lp_1273 and lp_3009 and lp_1274) or (lp_0247 and lp_2780 and lp_1273 and lp_3009 and lp_1274) or (lp_0286 and lp_2780 and lp_1273 and lp_3009 and lp_1274) or (lp_2780 and lp_1400 and lp_2781 and lp_1273 and lp_1274) or (lp_2780 and lp_1400 and lp_3009 and lp_1273 and lp_1274) or (lp_0439 and lp_1398 and lp_2781 and lp_1273 and lp_1274) or (lp_0439 and lp_1398 and lp_3009 and lp_1273 and lp_1274) or (lp_3010 and lp_1398 and lp_2781 and lp_1273 and lp_1274) or (lp_3010 and lp_1398 and lp_3009 and lp_1273 and lp_1274) or (lp_0436 and lp_1398 and lp_2781 and lp_1273 and lp_1274) or (lp_0436 and lp_1398 and lp_3009 and lp_1273 and lp_1274) or (lp_2781 and lp_1398 and lp_3507 and lp_1273 and lp_1274) or (lp_1273 and lp_1398 and lp_3507 and lp_3009 and lp_1274) or (lp_1155 and lp_1398 and lp_2781 and lp_1273 and lp_1274) or (lp_1155 and lp_1398 and lp_3009 and lp_1273 and lp_1274) or (lp_0247 and lp_1398 and lp_2781 and lp_1273 and lp_1274) or (lp_0247 and lp_1398 and lp_3009 and lp_1273 and lp_1274) or (lp_0286 and lp_1398 and lp_2781 and lp_1273 and lp_1274) or (lp_0286 and lp_1398 and lp_3009 and lp_1273 and lp_1274) or (lp_1400 and lp_1398 and lp_2781 and lp_1273 and lp_1274) or (lp_1400 and lp_1398 and lp_3009 and lp_1273 and lp_1274) or (lp_1164 and lp_1398 and lp_2781 and lp_1273 and lp_1274) or (lp_1164 and lp_1398 and lp_3009 and lp_1273 and lp_1274).
- Trehalose [extracellular] + Phosphoenolpyruvate [cytosol] => Pyruvate [cytosol] + Alpha,alpha'-Trehalose 6-phosphate [cytosol]. Trehalose transport via PEP:Pyr PTS (EC 2.7.1.69), encoded by (lp_0264 and lp_1273 and lp_1274) or (lp_0265 and lp_1273 and lp_1274) or (lp_3240 and lp_1273 and lp_1274) or (lp_1273 and lp_0185 and lp_1274).
- D-Glucosamine [periplasm] + Phosphoenolpyruvate [cytosol] => D-Glucosamine 6-phosphate [cytosol] + Pyruvate [cytosol]. D-glucosamine transport via PEP:Pyr PTS (periplasm), encoded by (lp_0575 and lp_0576 and lp_1273 and lp_0577) or (lp_0575 and lp_0577 and lp_0576 and lp_1273 and lp_1274).
- Phosphoenolpyruvate [cytosol] + D-Mannose [periplasm] => Pyruvate [cytosol] + D-Mannose 6-phosphate [cytosol]. D-mannose transport via PEP:Pyr PTS (periplasm), encoded by (lp_1274 and lp_0575 and lp_0576 and lp_1273 and lp_0577) or (lp_0575 and lp_0576 and lp_1273 and lp_0577).
- Phosphoenolpyruvate [cytosol] + Maltose C12H22O11 [periplasm] => Maltose 6'-phosphate [cytosol] + Pyruvate [cytosol]. Maltose transport via PEP:Pyr PTS (periplasm), encoded by lp_3520 and lp_1273.
- Phosphoenolpyruvate [cytosol] + Trehalose [periplasm] => Pyruvate [cytosol] + Alpha,alpha'-Trehalose 6-phosphate [cytosol]. Trehalose transport via PEP:Pyr PTS (periplasm) (EC 2.7.1.69), encoded by (lp_3240 and lp_3520 and lp_1273 and lp_1274) or (lp_3520 and lp_3527 and lp_1273 and lp_1274) or (lp_3133 and lp_3520 and lp_1273 and lp_1274) or (lp_3520 and lp_1273 and lp_3513 and lp_1274) or (lp_3520 and lp_1273 and lp_0886 and lp_1274) or (lp_3520 and lp_3219 and lp_1273 and lp_1274) or (lp_3520 and lp_1273 and lp_0185 and lp_1274) or (lp_3520 and lp_1273 and lp_3229 and lp_1274) or (lp_0265 and lp_3520 and lp_1273 and lp_1274) or (lp_0905 and lp_3520 and lp_1273 and lp_1274) or (lp_0264 and lp_3520 and lp_1273 and lp_1274) or (lp_3520 and lp_3527 and lp_1273) or (lp_3520 and lp_1273 and lp_3522) or (lp_3133 and lp_3520 and lp_1273) or (lp_3240 and lp_3520 and lp_1273) or (lp_3520 and lp_3513 and lp_1273) or (lp_3520 and lp_0886 and lp_1273) or (lp_3520 and lp_3219 and lp_1273) or (lp_3520 and lp_0185 and lp_1273) or (lp_3520 and lp_3229 and lp_1273) or (lp_3520 and lp_1273 and lp_0265) or (lp_0905 and lp_3520 and lp_1273) or (lp_3520 and lp_1273 and lp_0264).
- Phosphoenolpyruvate [cytosol] + Arbutin C12H16O7 [periplasm] => Arbutin 6-phosphate [cytosol] + Pyruvate [cytosol]. Arbutin transport via PEP:Pyr PTS (periplasm), encoded by (lp_1273 and lp_3527 and lp_1274) or (lp_1273 and lp_3513 and lp_1274).
- D-Mannitol [periplasm] + Phosphoenolpyruvate [cytosol] => D-Mannitol 1-phosphate [cytosol] + Pyruvate [cytosol]. Mannitol transport via PEP:Pyr PTS (periplasm), encoded by (lp_0230 and lp_1273 and lp_1274) or (lp_0230 and lp_1273).
- Phosphoenolpyruvate [cytosol] + D-Sorbitol [periplasm] => Pyruvate [cytosol] + D-Sorbitol 6-phosphate [cytosol]. D-sorbitol transport via PEP:Pyr PTS (periplasm), encoded by (lp_3652 and lp_3653 and lp_1273 and lp_3620 and lp_1274) or (lp_3653 and lp_1273 and lp_3620 and lp_3618 and lp_1274) or (lp_3652 and lp_3619 and lp_1273 and lp_3620 and lp_1274) or (lp_3619 and lp_1273 and lp_3620 and lp_3618 and lp_1274) or (lp_3652 and lp_3653 and lp_1273 and lp_3654 and lp_1274) or (lp_3653 and lp_1273 and lp_3654 and lp_3618 and lp_1274) or (lp_3652 and lp_3619 and lp_1273 and lp_3654 and lp_1274) or (lp_3619 and lp_1273 and lp_3654 and lp_3618 and lp_1274).
- Phosphoenolpyruvate [cytosol] + N-Acetyl-D-mannosamine [periplasm] => Pyruvate [cytosol] + N-Acetyl-D-mannosamine 6-phosphate [cytosol]. N-acetyl-D-mannosamine transport via PTS  (periplasm), encoded by (lp_0575 and lp_0576 and lp_1273 and lp_0577) or (lp_0575 and lp_0577 and lp_0576 and lp_1273 and lp_1274).
- Phosphoenolpyruvate [cytosol] + N Acetyl D galactosamine [extracellular] => Pyruvate [cytosol] + N Acetyl D galactosamine 6 phosphate C8H16NO9P [cytosol]. N acetylgalactosamine PTS, encoded by lp_1273 and lp_1274.
- Phosphoenolpyruvate [cytosol] + Galactitol [periplasm] => Galactitol 1-phosphate [cytosol] + Pyruvate [cytosol]. Galactitol transport via PEP:Pyr PTS (periplasm), encoded by (lp_3548 and lp_3547 and lp_3546 and lp_1273 and lp_1274) or (lp_1273 and lp_3547 and lp_3546 and lp_3599 and lp_1274).
- Phosphoenolpyruvate [cytosol] + 2 Deoxy D glucose C6H12O5 [periplasm] => 2 Deoxy D glucose 6 phosphate C6H11O8P [cytosol] + Pyruvate [cytosol]. 2-Deoxy-D-glucose transport via PEP:Pyr PTS (periplasm), encoded by lp_0577 and lp_0575 and lp_0576 and lp_1273 and lp_1274.
- H2O + 2 Deoxy D glucose 6 phosphate C6H11O8P => Phosphate + 2 Deoxy D glucose C6H12O5 in the cytosol. 2 deoxyglucose 6 phosphatase (EC 3.1.3.68), encoded by (lp_2787) or (lp_0026) or (lp_3078).
- N-Acetyl-D-glucosamine [extracellular] + Phosphoenolpyruvate [cytosol] => N-Acetyl-D-glucosamine 6-phosphate [cytosol] + Pyruvate [cytosol]. N-Acetyl-D-glucosamine transport via PEP:Pyr PTS, encoded by (lp_1273 and lp_1274) or (lp_2531) or (lp_2969).
- Phosphoenolpyruvate [cytosol] + Salicin C13H18O7 [extracellular] => Salicin 6-phosphate [cytosol] + Pyruvate [cytosol]. Salicin transport via PEP:Pyr PTS, encoded by (lp_1273 and lp_3513 and lp_1274) or (lp_1273 and lp_3229 and lp_1274) or (lp_1273 and lp_3527 and lp_1274).
- H2O + Salicin 6-phosphate => D-Glucose 6-phosphate + 2 Hydroxymethyl phenol C7H8O2 in the cytosol. Salicin 6 phosphate glucohydrolase (EC 3.2.1.86), encoded by (lp_2778) or (lp_0440) or (lp_2777).
- Phosphoenolpyruvate [cytosol] + D-Glucose [extracellular] => D-Glucose 6-phosphate [cytosol] + Pyruvate [cytosol]. D-glucose transport via PEP:Pyr PTS, encoded by (lp_0577 and lp_1273 and lp_1274) or (lp_0575 and lp_1273 and lp_1274) or (lp_1273 and lp_0576 and lp_1274) or (lp_2531 and lp_1273 and lp_1274) or (lp_2969 and lp_1273 and lp_1274).
- Dihydroxyacetone + Phosphoenolpyruvate => Dihydroxyacetone phosphate + Pyruvate in the cytosol. Dihydroxyacetone phosphotransferase (EC 2.7.1.121), encoded by lp_0170 and lp_1273 and lp_0169 and lp_0166 and lp_1274.
- Phosphoenolpyruvate [cytosol] + D-Fructose [periplasm] => D-Fructose 6-phosphate [cytosol] + Pyruvate [cytosol]. Fructose transport via PEP:Pyr PTS (f6p generating) (periplasm), encoded by (lp_0575 and lp_0577 and lp_0576 and lp_1273 and lp_1274) or (lp_0575 and lp_0576 and lp_1273 and lp_0577).
- Phosphate + D-Fructose 6-phosphate => D-Erythrose 4-phosphate + H2O + Acetyl phosphate in the cytosol. Phosphoketolase (fructose-6-phosphate utilizing), encoded by (lp_3551) or (lp_2659).
- H2O + D-Erythrose 4-phosphate => Phosphate + D-erythrose in the cytosol. Erythrose-4-phosphate phosphatase, encoded by (lp_0395) or (lp_2913) or (lp_0026) or (lp_3078).
- D-Fructose 6-phosphate <=> Dihydroxyacetone + Glyceraldehyde 3-phosphate in the cytosol. Fructose 6-phosphate aldolase (EC 4.1.2), encoded by (lp_2600) or (lp_3617) or (lp_3539).
- Glyceraldehyde 3-phosphate + H2O => D-Glyceraldehyde + Phosphate in the cytosol. Glyceraldehyde-3-phosphate phosphatase, encoded by lp_3078.
- D-Glyceraldehyde [periplasm] <=> D-Glyceraldehyde [cytosol]. Glyceraldehyde facilitated diffusion (periplasm), encoded by (lp_0171) or (lp_3436) or (lp_0108) or (lp_0372) or (lp_1175).
- D-Glyceraldehyde [extracellular] <=> D-Glyceraldehyde [cytosol]. Glyceraldehyde facilitated diffusion, encoded by lp_0372.
- NADP+ + H2O + D-Glyceraldehyde <=> (R)-Glycerate + 2 H+ + NADPH in the cytosol. Alcohol dehydrogenase (glycerol/NADPH utilizing), encoded by lp_0047.
- (R)-Glycerate [periplasm] + H+ [periplasm] <=> (R)-Glycerate [cytosol] + H+ [cytosol]. D-glycerate transport via proton symport, reversible (periplasm), encoded by (lp_3503) or (lp_3497) or (lp_2038).
- (R)-Glycerate + NAD+ <=> H+ + 2 Hydroxy 3 oxopropanoate C3H3O4 + NADH in the cytosol. 2 hydroxy 3 oxopropionate reductase  NAD (EC 1.1.1, 1.1.1.60), encoded by lp_2548.
- D-Fructose 6-phosphate + H2O => Phosphate + D-Fructose in the cytosol. D-fructose 6-phosphate phosphatase, encoded by (lp_0475) or (lp_0395) or (lp_2913) or (lp_0026).
- Phosphoenolpyruvate [cytosol] + Arbutin C12H16O7 [extracellular] => Arbutin 6-phosphate [cytosol] + Pyruvate [cytosol]. Arbutin transport via PEPPyr PTS, encoded by (lp_1273 and lp_3513 and lp_1274) or (lp_1273 and lp_3229 and lp_1274) or (lp_1273 and lp_3527 and lp_1274).
- D-Glucosamine [extracellular] + Phosphoenolpyruvate [cytosol] => Pyruvate [cytosol] + D-Glucosamine 6-phosphate [cytosol]. D-glucosamine transport via PEP:Pyr PTS, encoded by (lp_2531 and lp_1273 and lp_1274) or (lp_2969 and lp_1273 and lp_1274).
- Phosphoenolpyruvate [cytosol] + N-Acetylmuramate [periplasm] => N-acetylmuramate 6-phosphate [cytosol] + Pyruvate [cytosol]. N-acetylmuramate transport via PEP:Pyr PTS (periplasm), encoded by lp_3520 and lp_1273 and lp_1274 and lp_3522.
- N,N'-diacetylchitobiose [periplasm] + Phosphoenolpyruvate [cytosol] => Pyruvate [cytosol] + Diacetylchitobiose-6-phosphate [cytosol]. Chitobiose transport via PEP:Pyr PTS (periplasm), encoded by (lp_1155 and lp_2780 and lp_1273 and lp_2781 and lp_1274) or (lp_1164 and lp_2780 and lp_1273 and lp_2781 and lp_1274) or (lp_0439 and lp_2780 and lp_1273 and lp_2781 and lp_1274) or (lp_1155 and lp_2780 and lp_1273 and lp_3009 and lp_1274) or (lp_1164 and lp_2780 and lp_1273 and lp_3009 and lp_1274) or (lp_0439 and lp_2780 and lp_1273 and lp_3009 and lp_1274).
- Diacetylchitobiose-6-phosphate + H2O => Acetate + N-monoacetylchitobiose 6'-phosphate in the cytosol. Chito-oligosaccharide mono-deacetylase, encoded by lp_0887.
- Phosphoenolpyruvate [cytosol] + Galactitol [extracellular] => Pyruvate [cytosol] + Galactitol 1-phosphate [cytosol]. Galactitol transport via PEP:Pyr PTS, encoded by (lp_1273 and lp_1274) or (lp_3548 and lp_3546 and lp_3547) or (lp_3546 and lp_3599 and lp_3547).
- NAD+ + (S)-2-Hydroxyglutarate <=> 2-Oxoglutarate + NADH + H+ in the cytosol. (S)-alpha-hydroxyglutarate dehydrogenase (EC 1.1.1.272, 1.1.1.399, 1.1.1.), encoded by lp_0203.
- L-Malate [extracellular] + 2-Oxoglutarate [cytosol] <=> L-Malate [cytosol] + 2-Oxoglutarate [extracellular]. Alpha ketoglutaratemalate transporter, encoded by (lp_1087) or (lp_1102).
- H+ + L-Malate => CO2 + L-Lactate in the cytosol. Malolactic enzyme, encoded by lp_1118.
- L-Lactate [cytosol] + H+ [extracellular] => H+ [cytosol] + L-Lactate [extracellular]. L LACt3, encoded by (lp_0922) or (lp_3082).
- H+ [extracellular] + L-Lactate [extracellular] <=> L-Lactate [cytosol] + H+ [cytosol]. L lactate reversible transport via proton symport, encoded by (lp_1814) or (lp_2514).
- L-Lactate + 2 Ferricytochrome c C42H52FeN8O6S2 => Pyruvate + 2 Ferrocytochrome c C42H53FeN8O6S2 in the cytosol. L LACD, encoded by lp_3586.
- H+ [periplasm] + L-Lactate [periplasm] <=> L-Lactate [cytosol] + H+ [cytosol]. L-lactate reversible transport via proton symport (periplasm), encoded by lp_1814.
- H+ [extracellular] + L-Malate [extracellular] <=> H+ [cytosol] + L-Malate [cytosol]. L malate reversible transport via proton symport, encoded by (lp_1087) or (lp_1102) or (lp_0056) or (lp_2818).
- L-Glutamate + 3-(Imidazol-4-yl)-2-oxopropyl phosphate <=> 2-Oxoglutarate + H+ + L-Histidinol phosphate in the cytosol. Histidinol phosphate transaminase (EC 2.6.1.9), encoded by (lp_2551) or (lp_2557).
- L-Tyrosine + 2-Oxoglutarate <=> 3-(4-Hydroxyphenyl)pyruvate + L-Glutamate in the cytosol. Tyrosine transaminase (EC 2.6.1.1, 2.6.1.5, 2.6.1.57), encoded by (lp_1739) or (lp_2551) or (lp_2684) or (lp_1280) or (lp_0874) or (lp_0339) or (lp_2057) or (lp_2557) or (lp_2390).
- L-Tyrosine + Indolepyruvate C11H8NO3 <=> 3-(4-Hydroxyphenyl)pyruvate + L-Tryptophan in the cytosol. Aromatic amino acid aminotransferase tyrosine, encoded by lp_1280.
- 4-Methyl-2-oxopentanoate + L-Tyrosine <=> 3-(4-Hydroxyphenyl)pyruvate + L-Leucine in the cytosol. Aromatic amino acid aminotransferase tyrosine, encoded by lp_1280.
- Phenylpyruvate + L-Tyrosine <=> 3-(4-Hydroxyphenyl)pyruvate + L-Phenylalanine in the cytosol. Aromatic amino acid aminotransferase tyrosine, encoded by lp_1280.
- (S)-3-Methyl-2-oxopentanoate + L-Tyrosine <=> 3-(4-Hydroxyphenyl)pyruvate + L-Isoleucine in the cytosol. Aromatic amino acid aminotransferase tyrosine, encoded by lp_1280.
- L-Isoleucine + L-Alanine + ATP C10H12N5O13P3 => Phosphate + ADP C10H12N5O10P2 + H+ + Ala Ile C9H18N2O3 in the cytosol. L amino acid ligase  Ala Ile, encoded by lp_0493.
- L-Isoleucine + ATP C10H12N5O13P3 + L-Serine => ADP C10H12N5O10P2 + H+ + Phosphate + Ser Ile C9H18N2O4 in the cytosol. L amino acid ligase  Ser Ile, encoded by lp_0493.
- L-Tryptophan + (S)-3-Methyl-2-oxopentanoate <=> Indolepyruvate C11H8NO3 + L-Isoleucine in the cytosol. Aromatic amino acid aminotransferase tryptophan, encoded by lp_1280.
- H+ [periplasm] + L-Isoleucine [periplasm] <=> H+ [cytosol] + L-Isoleucine [cytosol]. L-isoleucine reversible transport via proton symport (periplasm), encoded by (lp_3466) or (lp_2213) or (lp_0399).
- L-Phenylalanine + (S)-3-Methyl-2-oxopentanoate <=> L-Isoleucine + Phenylpyruvate in the cytosol. Aromatic amino acid aminotransferase phenylalanine, encoded by lp_1280.
- H+ [extracellular] + L-Isoleucine [extracellular] <=> L-Isoleucine [cytosol] + H+ [cytosol]. L isoleucine reversible transport via proton symport, encoded by (lp_3466) or (lp_2213) or (lp_0399).
- ATP C10H12N5O13P3 + L-Isoleucine + TRNA(Ile) => H+ + L-Isoleucyl-tRNA(Ile) + Diphosphate + AMP C10H12N5O7P in the cytosol. Isoleucyl tRNA synthetase, encoded by lp_2187.
- L-Phenylalanine + Indolepyruvate C11H8NO3 <=> Phenylpyruvate + L-Tryptophan in the cytosol. Aromatic amino acid aminotransferase phenylalanine, encoded by lp_1280.
- 4-Methyl-2-oxopentanoate + L-Phenylalanine <=> Phenylpyruvate + L-Leucine in the cytosol. Aromatic amino acid aminotransferase phenylalanine, encoded by lp_1280.
- ATP C10H12N5O13P3 + L-Leucine + L-Threonine => Phosphate + ADP C10H12N5O10P2 + H+ + Thr Leu C10H20N2O4 in the cytosol. L amino acid ligase  Thr Leu, encoded by lp_0493.
- L-Leucine + ATP C10H12N5O13P3 + TRNA(Leu) => H+ + AMP C10H12N5O7P + L-Leucyl-tRNA(Leu) + Diphosphate in the cytosol. Leucyl tRNA synthetase, encoded by lp_1316.
- L-Alanine + L-Leucine + ATP C10H12N5O13P3 => ADP C10H12N5O10P2 + H+ + Phosphate + Ala Leu C9H18N2O3 in the cytosol. L amino acid ligase  Ala Leu, encoded by lp_0493.
- 4-Methyl-2-oxopentanoate + L-Tryptophan <=> Indolepyruvate C11H8NO3 + L-Leucine in the cytosol. Aromatic amino acid aminotransferase tryptophan, encoded by lp_1280.
- ATP C10H12N5O13P3 + L-Serine + L-Leucine => H+ + Ser Leu C9H18N2O4 + ADP C10H12N5O10P2 + Phosphate in the cytosol. L amino acid ligase  ser leu, encoded by lp_0493.
- L-Leucine [periplasm] + H+ [periplasm] <=> H+ [cytosol] + L-Leucine [cytosol]. L-leucine reversible transport via proton symport (periplasm), encoded by (lp_3466) or (lp_2213) or (lp_0399).
- Sodium [periplasm] + L-Leucine [periplasm] <=> L-Leucine [cytosol] + Sodium [cytosol]. L-leucine transport in via sodium symport, encoded by (lp_3466) or (lp_2213) or (lp_0399).
- H+ [extracellular] + L-Leucine [extracellular] <=> H+ [cytosol] + L-Leucine [cytosol]. L leucine reversible transport via proton symport, encoded by (lp_3466) or (lp_2213) or (lp_0399).
- Glycine + ATP C10H12N5O13P3 + L-Leucine => Phosphate + Gly Leu C8H16N2O3 + ADP C10H12N5O10P2 + H+ in the cytosol. L amino acid ligase  Gly Leu, encoded by lp_0493.
- L-Alanine + ATP C10H12N5O13P3 + L-Tryptophan => ADP C10H12N5O10P2 + Phosphate + H+ + Ala Trp C14H17N3O3 in the cytosol. L amino acid ligase  ala trp, encoded by lp_0493.
- ATP C10H12N5O13P3 + TRNA(Trp) + L-Tryptophan => L-Tryptophanyl-tRNA(Trp) + H+ + AMP C10H12N5O7P + Diphosphate in the cytosol. Tryptophanyl tRNA synthetase, encoded by lp_0434.
- L-Serine + ATP C10H12N5O13P3 + L-Tryptophan => ADP C10H12N5O10P2 + H+ + Ser Trp C14H17N3O4 + Phosphate in the cytosol. L amino acid ligase  ser trp, encoded by lp_0493.
- L-Phenylalanine + ATP C10H12N5O13P3 + TRNA(Phe) => AMP C10H12N5O7P + H+ + L-Phenylalanyl-tRNA(Phe) + Diphosphate in the cytosol. Phenylalanyl tRNA synthetase, encoded by lp_1559 and lp_1558.
- L-Alanine + ATP C10H12N5O13P3 + L-Phenylalanine => ADP C10H12N5O10P2 + Phosphate + H+ + Ala Phe C12H16N2O3 in the cytosol. L amino acid ligase  Ala phe, encoded by lp_0493.
- ATP C10H12N5O13P3 + L-Phenylalanine + L-Serine => ADP C10H12N5O10P2 + Phosphate + Ser Phe C12H16N2O4 + H+ in the cytosol. L amino acid  ser phe, encoded by lp_0493.
- ATP C10H12N5O13P3 + L-Phenylalanine + L-Threonine => ADP C10H12N5O10P2 + Thr Phe C13H18N2O4 + Phosphate + H+ in the cytosol. L amino acid ligase  Thr Phe, encoded by lp_0493.
- ATP C10H12N5O13P3 + Glycine + L-Phenylalanine => Gly Phe C11H14N2O3 + Phosphate + ADP C10H12N5O10P2 + H+ in the cytosol. L amino acid ligase  gly phe, encoded by lp_0493.
- L-Methionine + L-Phenylalanine + ATP C10H12N5O13P3 => H+ + Met Phe C14H20N2O3S + ADP C10H12N5O10P2 + Phosphate in the cytosol. L amino acid ligase  met phe, encoded by lp_0493.
- H+ [periplasm] + L-Phenylalanine [periplasm] <=> H+ [cytosol] + L-Phenylalanine [cytosol]. L-phenylalanine reversible transport via proton symport (periplasm), encoded by (lp_2240) or (lp_1811).
- L-Glutamate [extracellular] + H+ [extracellular] <=> L-Glutamate [cytosol] + H+ [cytosol]. L glutamate transport via proton symport  reversible, encoded by lp_2818.
- N2-Acetyl-L-ornithine + L-Glutamate <=> L Ornithine C5H13N2O2 + N-Acetyl-L-glutamate in the cytosol. Ornithine transacetylase (EC 2.3.1.35), encoded by lp_0529.
- Carbamoyl phosphate + L Ornithine C5H13N2O2 <=> L-Citrulline + H+ + Phosphate in the cytosol. Ornithine carbamoyltransferase (EC 2.1.3.3), encoded by lp_0532.
- L-Glutamate [extracellular] + H+ [extracellular] <=> L-Glutamate [cytosol] + H+ [cytosol]. L glutamate transport via proton symport  reversible, encoded by lp_2818.
- 2-keto-4-methylthiobutyrate + L-Glutamate => 2-Oxoglutarate + L-Methionine in the cytosol. 2-keto-4-methylthiobutyrate transamination (EC 2.6.1.5, 2.6.1.57), encoded by lp_0339.
- 2-Oxoglutarate + 4-Hydroxy-L-glutamate <=> L-Glutamate + D 4 Hydroxy 2 oxoglutarate in the cytosol. Aspartate transaminase, encoded by lp_1739.
- ATP C10H12N5O13P3 + TRNA (Glu) + L-Glutamate => L-Glutamyl-tRNA(Glu) + AMP C10H12N5O7P + H+ + Diphosphate in the cytosol. Glutamyl tRNA synthetase, encoded by lp_0609.
- L-Glutamate + DTDP-4-dehydro-6-deoxy-D-glucose => 2-Oxoglutarate + DTDP-4-amino-4,6-dideoxy-D-galactose in the cytosol. DTDP-4-amino-4,6-dideoxy-D-glucose transaminase (EC 2.6.1.59), encoded by lp_0486.
- L-Glutamate + UDP-4-keto-pyranose <=> 2-Oxoglutarate + Uridine 5''-diphospho-{beta}-4-deoxy-4-amino-L-arabinose in the cytosol. UDP-4''-ketopentose:UDP-4-amino-4-deoxy-L-arabinose aminotransferase (EC 2.6.1.87), encoded by lp_0486.
- Undecaprenyl phosphate + Uridine 5''-diphospho-{beta}-4-deoxy-4-amino-L-arabinose => Undecaprenyl phosphate-4-amino-4-deoxy-L-arabinose + UDP C9H11N2O12P2 in the cytosol. Undecaprenyl phosphate 4-amino-4-deoxy L-arabinose synthase, encoded by (lp_1430) or (lp_2071).
- ATP C10H12N5O13P3 + UMP C9H11N2O9P <=> ADP C10H12N5O10P2 + UDP C9H11N2O12P2 in the cytosol. UMP kinase (EC 2.7.4.14, 2.7.4.22, 2.7.4.4), encoded by lp_2053.
- L-Threonine + ATP C10H12N5O13P3 + L-Methionine => Phosphate + Thr Met C9H18N2O4S + ADP C10H12N5O10P2 + H+ in the cytosol. L amino acid ligase  Thr Met, encoded by lp_0493.
- L-Methionine + Acetyl-CoA <=> CoA + N-Acetylmethionine + H+ in the cytosol. L-amino acid N-acyltransferase, encoded by lp_3187.
- ATP C10H12N5O13P3 + TRNA(Met) + L-Methionine => AMP C10H12N5O7P + H+ + L-Methionyl-tRNA (Met) + Diphosphate in the cytosol. Methionyl tRNA synthetase, encoded by lp_0454.
- L-Methionyl-tRNA (Met) + 10-Formyltetrahydrofolate => N-Formylmethionyl-tRNA + 5,6,7,8-Tetrahydrofolate in the cytosol. Methionyl tRNA formyltransferase (EC 2.1.2.9), encoded by lp_1616.
- 5-Methyltetrahydrofolate + Corrinoid Iron sulfur protein <=> 5,6,7,8-Tetrahydrofolate + Methylcorrinoid iron sulfur protein in the cytosol. Methyltetrahydrofolate:corrinoid/iron-sulfur protein methyltransferase (MeTr), encoded by lp_1374.
- ATP C10H12N5O13P3 + Glycine + L-Methionine => H+ + Phosphate + Gly Met C7H14N2O3S + ADP C10H12N5O10P2 in the cytosol. L amino acid ligase  Gly Met, encoded by lp_0493.
- Hydrogen peroxide + L-Methionine => L Methionine S oxide C5H11NO3S + H2O in the cytosol. L methionine S oxide reductase  H2O2, encoded by (lp_1979) or (lp_1835).
- L Methionine S oxide C5H11NO3S + Reduced thioredoxin => L-Methionine + Oxidized thioredoxin + H2O in the cytosol. L methionine S oxide reductase  trdrd (EC 1.8.4.13, 1.8.4.14), encoded by (lp_1979) or (lp_1835).
- ATP C10H12N5O13P3 + L-Methionine + L-Serine => ADP C10H12N5O10P2 + H+ + Phosphate + Ser Met C8H16N2O4S in the cytosol. L amino acid ligase  Ser Met, encoded by lp_0493.
- ATP C10H12N5O13P3 + 2 L-Methionine => ADP C10H12N5O10P2 + H+ + Phosphate + Met Met C10H20N2O3S2 in the cytosol. L amino acid ligase  met met, encoded by lp_0493.
- ATP C10H12N5O13P3 + L-Methionine + L-Tyrosine => ADP C10H12N5O10P2 + H+ + Met Tyr C14H20N2O4S + Phosphate in the cytosol. L amino acid ligase  Met Tyr, encoded by lp_0493.
- ATP C10H12N5O13P3 + L-Histidine + L-Methionine => ADP C10H12N5O10P2 + H+ + Phosphate + Met His C11H18N4O3S in the cytosol. L amino acid ligase  met his, encoded by lp_0493.
- L-Alanine + ATP C10H12N5O13P3 + L-Methionine => H+ + Phosphate + Ala Met C8H16N2O3S + ADP C10H12N5O10P2 in the cytosol. L amino acid ligase  Ala Met, encoded by lp_0493.
- Hydrogen peroxide + L-Methionine => H2O + L methionine R oxide C5H11NO3S in the cytosol. L methionine R oxide  H2O2, encoded by lp_1836.
- Reduced thioredoxin + L methionine R oxide C5H11NO3S => H2O + L-Methionine + Oxidized thioredoxin in the cytosol. L methionine R oxide reductase  trdrd, encoded by lp_1836.
- H+ [extracellular] + Deoxyuridine [extracellular] => Deoxyuridine [cytosol] + H+ [cytosol]. Deoxyuridine transport in via proton symport, encoded by lp_3204.
- H2O [cytosol] + KDO(2)-lipid IV(A) [cytosol] + ATP C10H12N5O13P3 [cytosol] => KDO(2)-lipid IV(A) [periplasm] + ADP C10H12N5O10P2 [cytosol] + Phosphate [cytosol] + H+ [cytosol]. KDO(2)-lipid IV A transport via ABC system (periplasm), encoded by (lp_2497) or (lp_2966) or (lp_3040) or (lp_2394) or (lp_2893) or (lp_3647) or (lp_3648).